output_orthofinder_from_ec042 (PaulineGHG/aucomana), a genome-scale metabolic model of an organism or community that the file does not name: subsystems with one or two reactions (part 1 of 6)

- 2-keto-D-gluconate + NADPH + H+ → D-gluconate + NADP+ in the cytosol. 2-ketogluconate reductase, encoded by ECIAI1_3718.
- 2-keto-D-gluconate + NADP+ ⇌ H+ + NADPH + 2,5-didehydro-D-gluconate in the cytosol. 2,5-diketo-D-gluconic acid reductase A, encoded by (ECIAI1_3161) or (ECIAI1_0215).
Subsystem: ketogluconate metabolism

- 2-keto-D-gluconate + NADP+ ⇌ H+ + NADPH + 2,5-didehydro-D-gluconate in the cytosol. 2,5-diketo-D-gluconic acid reductase A, encoded by (ECIAI1_3161) or (ECIAI1_0215).
- a ubiquinone [cytosol] + D-glucopyranose [extracellular] → an ubiquinol [cytosol] + D-glucono-1,5-lactone [extracellular]. quinoprotein glucose dehydrogenase, encoded by ECIAI1_0122.
Subsystem: L-ascorbate biosynthesis VI (engineered pathway)

- (S)-malate + NAD+ → pyruvate + CO2 + NADH in the cytosol. NAD-dependent malic enzyme, encoded by ECIAI1_1483.
Subsystem: L-carnitine degradation III

- (S)-malate + NAD+ → pyruvate + CO2 + NADH in the cytosol. NAD-dependent malic enzyme, encoded by ECIAI1_1483.
Subsystem: L-malate degradation II

- glycerone phosphate + NADH + H+ → sn-glycerol 3-phosphate + NAD+ in the cytosol. glycerol-3-phosphate dehydrogenase, encoded by ECIAI1_3781.
- an electron-transfer quinone + sn-glycerol 3-phosphate → an electron-transfer quinol + glycerone phosphate in the cytosol. anaerobic glycerol-3-phosphate dehydrogenase, encoded by (ECIAI1_2319) or (ECIAI1_3569) or (ECIAI1_2320).
Subsystem: glycerol-3-phosphate shuttle

- glycerone phosphate + NADH + H+ → sn-glycerol 3-phosphate + NAD+ in the cytosol. glycerol-3-phosphate dehydrogenase, encoded by ECIAI1_3781.
Subsystem: phosphatidate biosynthesis (yeast)

- (R)-malate + NAD+ → pyruvate + NADH + CO2 in the cytosol. probable tartrate dehydrogenase/decarboxylase (D-malate dehydrogenase [decarboxylating]), encoded by ECIAI1_1869.
Subsystem: D-malate degradation

- L-quinate + a quinone → 3-dehydroquinate + a quinol in the cytosol. quinate/shikimate dehydrogenase, encoded by ECIAI1_1745.
- 3-dehydroquinate ⇌ 3-dehydroshikimate + H2O in the cytosol. 3-dehydroquinate dehydratase, encoded by ECIAI1_1746.
Subsystem: quinate degradation I

- NADP+ + H+ + 2 a reduced ferredoxin [iron-sulfur] cluster ⇌ 2 an oxidized ferredoxin [iron-sulfur] cluster + NADPH in the extracellular. ferredoxin--NADP reductase, encoded by ECIAI1_4129.
Subsystem: photosynthesis light reactions

- NADP+ + H+ + 2 a reduced ferredoxin [iron-sulfur] cluster ⇌ 2 an oxidized ferredoxin [iron-sulfur] cluster + NADPH in the extracellular. ferredoxin--NADP reductase, encoded by ECIAI1_4129.
Subsystem: NADPH to cytochrome c oxidase via plastocyanin

- formate + NAD+ ⇌ CO2 + NADH in the cytosol. formate dehydrogenase-O, major subunit, encoded by (ECIAI1_4313) or (ECIAI1_4098) or (ECIAI1_1477).
Subsystem: oxalate degradation VI

- formate + NAD+ ⇌ CO2 + NADH in the cytosol. formate dehydrogenase-O, major subunit, encoded by (ECIAI1_4313) or (ECIAI1_4098) or (ECIAI1_1477).
Subsystem: formate oxidation to CO2

- formate + NAD+ ⇌ CO2 + NADH in the cytosol. formate dehydrogenase-O, major subunit, encoded by (ECIAI1_4313) or (ECIAI1_4098) or (ECIAI1_1477).
Subsystem: oxalate degradation III

- a 6,7-dihydropteridine + NAD(P)H + H+ → a 5,6,7,8-tetrahydropteridine + NAD(P)+ in the cytosol. oxygen-insensitive NAD(P)H nitroreductase, encoded by ECIAI1_0559.
Subsystem: tetrahydropteridine recycling

- 3'-phosphoadenylyl-sulfate + a reduced thioredoxin → adenosine 3',5'-bisphosphate + an oxidized thioredoxin + sulfite + 2 H+ in the cytosol. phosphoadenosine phosphosulfate reductase, encoded by ECIAI1_2866.
- sulfite + 3 NADPH + 5 H+ → hydrogen sulfide + 3 H2O + 3 NADP+ in the cytosol. sulfite reductase (NADPH), encoded by (ECIAI1_2867) or (ECIAI1_2868).
Subsystem: assimilatory sulfate reduction I

- dehydroascorbate + 2 glutathione → L-ascorbate + glutathione disulfide in the cytosol. glutaredoxin 1, encoded by ECIAI1_0888.
Subsystem: ascorbate glutathione cycle

- dehydroascorbate + 2 glutathione → L-ascorbate + glutathione disulfide in the cytosol. glutaredoxin 1, encoded by ECIAI1_0888.
Subsystem: ascorbate recycling (cytosolic)

- ATP + β-D-fructofuranose 1-phosphate → H+ + ADP + β-D-fructose 1,6-bisphosphate in the cytosol. 1-phosphofructokinase, encoded by ECIAI1_2248.
Subsystem: fructose degradation

- 5,10-methylene-tetrahydromethanopterin + 3-methyl-2-oxobutanoate + H2O → 2-dehydropantoate + tetrahydromethanopterin in the cytosol. 3-methyl-2-oxobutanoate hydroxymethyltransferase, encoded by ECIAI1_0132.
- H+ + 2-dehydropantoate + NADPH → (R)-pantoate + NADP+ in the cytosol. 2-dehydropantoate 2-reductase, encoded by ECIAI1_0425.
Subsystem: phosphopantothenate biosynthesis III (archaebacteria)

- S-adenosyl-L-methionine + 3-demethylubiquinol-9 → H+ + ubiquinol-9 + S-adenosyl-L-homocysteine in the cytosol. 3-demethylubiquinone-9 3-methyltransferase, encoded by ECIAI1_2310 and ECIAI1_2100.
Subsystem: ubiquinol-9 biosynthesis (eukaryotic)

- S-adenosyl-L-methionine + 3-demethylubiquinol-9 → H+ + ubiquinol-9 + S-adenosyl-L-homocysteine in the cytosol. 3-demethylubiquinone-9 3-methyltransferase, encoded by ECIAI1_2310 and ECIAI1_2100.
Subsystem: ubiquinol-9 biosynthesis (prokaryotic)

- S-adenosyl-L-methionine + a [phospholipid] cis-olefinic fatty acid → a [phospholipid] fatty acid containing cyclopropane + S-adenosyl-L-homocysteine + H+ in the cytosol. cyclopropane-fatty-acyl-phospholipid synthase, encoded by ECIAI1_1713.
Subsystem: cyclopropane fatty acid (CFA) biosynthesis

- decaprenyl-diphospho-N-acetylmuramoyl-pentapeptide + UDP-N-acetyl-α-D-glucosamine → H+ + decaprenyl-pyrophosphoryl-(N-acetylglucosamine)-N-acetylmuramyl-(pentapeptide) + UDP in the cytosol. UDP-N-acetylglucosamine--N-acetylmuramyl-(penta pe ptide pyrophosphoryl-undecaprenol N-acetylglucosamine transferase, encoded by ECIAI1_0089.
- 2 ditrans,octacis-undecaprenyldiphospho-[(N-acetyl-β-D-glucosaminyl)-(1,4)-]-N-acetyl-α-D-muramoyl-L-alanyl-γ-D-glutamyl-meso-2,6-diaminopimeloyl-D-alanyl-D-alanine → di-trans,octa-cis-undecaprenyl diphosphate + ditrans,octacis-undecaprenyldiphospho-[(N-acetyl-β-D-glucosaminyl)-(1,4)-]-N-acetyl-α-D-muramoyl-L-alanyl-γ-D-glutamyl-meso-2,6-diaminopimeloyl-D-alanyl-D-alanine in the cytosol. peptidoglycan synthetase (penicillin-binding protein 3), encoded by (ECIAI1_0083) or (ECIAI1_0147).
Subsystem: peptidoglycan biosynthesis III (mycobacteria)

- sn-glycerol 3-phosphate + CTP + H+ → CDP-glycerol + diphosphate in the cytosol. putative glycerol-3-phosphate cytidylyltransferase, encoded by ECIAI1_3199.
Subsystem: lipid A-core biosynthesis (P. gingivalis)

- 3'-dephospho-CoA + ATP → 2'-(5''-triphospho-α-D-ribosyl)-3'-dephospho-CoA + adenine in the cytosol. 2-(5''-triphosphoribosyl)-3'-dephosphocoenzyme-A synthase, encoded by ECIAI1_0597.
Subsystem: malonate decarboxylase activation

- H2O + selenide + ATP → selenophosphate + phosphate + AMP in the cytosol. Selenide,water dikinase, encoded by ECIAI1_1825.
- a tRNAsec + L-serine + ATP → an L-seryl-[tRNAsec] + diphosphate + AMP in the cytosol. seryl-tRNA synthetase, encoded by ECIAI1_0933.
Subsystem: L-selenocysteine biosynthesis II (archaea and eukaryotes)

- L-quinate + NAD(P)+ → 3-dehydroquinate + NAD(P)H + H+ in the cytosol. quinate/shikimate dehydrogenase, encoded by ECIAI1_1745.
- 3-dehydroquinate ⇌ 3-dehydroshikimate + H2O in the cytosol. 3-dehydroquinate dehydratase, encoded by ECIAI1_1746.
Subsystem: quinate degradation II

- 3-dehydroquinate ⇌ 3-dehydroshikimate + H2O in the cytosol. 3-dehydroquinate dehydratase, encoded by ECIAI1_1746.
Subsystem: gallate biosynthesis

- H2O + phosphoenolpyruvate + D-erythrose 4-phosphate ⇌ 3-deoxy-D-arabino-heptulosonate 7-phosphate + phosphate in the cytosol. phospho-2-dehydro-3-deoxyheptonate aldolase, Phe-sensitive, encoded by (ECIAI1_2722) or (ECIAI1_1759) or (ECIAI1_0722).
- 3-deoxy-D-arabino-heptulosonate 7-phosphate → 3-dehydroquinate + phosphate in the cytosol. 3-dehydroquinate synthase, encoded by ECIAI1_3527.
Subsystem: 3-dehydroquinate biosynthesis I

- H2O + 2-O-(α-D-mannosyl)-3-phospho-D-glycerate → 2-O-(α-D-mannosyl)-D-glycerate + phosphate in the cytosol. putative mannosyl-3-phosphoglycerate phosphatase, encoded by ECIAI1_2035.
Subsystem: mannosylglycerate biosynthesis I

- all holo-acyl carrier proteins + H2O → 4'-phosphopantetheine + all apo-acyl carrier proteins + H+ in the cytosol. acyl carrier protein phosphodiesterase, encoded by ECIAI1_0404.
- all apo-acyl carrier proteins + CoA → adenosine 3',5'-bisphosphate + all holo-acyl carrier proteins + H+ in the cytosol. holo-[acyl-carrier-protein] synthase, encoded by (ECIAI1_3622) or (ECIAI1_0565) or (ECIAI1_2674).
Subsystem: acyl carrier protein metabolism

- D-alanyl-D-alanine + H2O → 2 D-alanine in the cytosol. D-alanyl-D-alanine dipeptidase, encoded by ECIAI1_1498.
Subsystem: vancomycin resistance II

- D-alanyl-D-alanine + H2O → 2 D-alanine in the cytosol. D-alanyl-D-alanine dipeptidase, encoded by ECIAI1_1498.
- (R)-lactate + NAD+ ⇌ pyruvate + NADH + H+ in the cytosol. D-lactate dehydrogenase, encoded by (ECIAI1_1380) or (ECIAI1_2211).
Subsystem: vancomycin resistance I

- GTP + H2O → H+ + formate + 7,8-dihydroneopterin 3'-triphosphate in the cytosol. GTP cyclohydrolase I, encoded by ECIAI1_2231.
- 7,8-dihydroneopterin 3'-triphosphate → (6R)-6-pyruvoyl-5,6,7,8-tetrahydropterin + triphosphate + H+ in the cytosol. putative 6-pyruvoyl tetrahydrobiopterin synthase, encoded by ECIAI1_2869.
Subsystem: threo-tetrahydrobiopterin biosynthesis

- GTP + H2O → H+ + formate + 7,8-dihydroneopterin 3'-triphosphate in the cytosol. GTP cyclohydrolase I, encoded by ECIAI1_2231.
- 7,8-dihydroneopterin 3'-triphosphate → (6R)-6-pyruvoyl-5,6,7,8-tetrahydropterin + triphosphate + H+ in the cytosol. putative 6-pyruvoyl tetrahydrobiopterin synthase, encoded by ECIAI1_2869.
Subsystem: erythro-tetrahydrobiopterin biosynthesis I

- (4R)-4-hydroxy-2-oxoglutarate ⇌ glyoxylate + pyruvate in the cytosol. KHG/KDPG aldolase [includes: 4-hydroxy-2-oxoglutarate aldolase; 2 dehydro-3-deoxy-phosphogluconate aldolase], encoded by ECIAI1_1923.
Subsystem: trans-4-hydroxy-L-proline degradation I

- β-D-fructofuranose 6-phosphate + L-glutamine ⇌ D-glucosamine 6-phosphate + L-glutamate in the cytosol. glucosamine--fructose-6-phosphate aminotransferase, encoded by ECIAI1_3913.
- D-glucosamine 6-phosphate ⇌ α-D-glucosamine 1-phosphate in the cytosol. phosphoglucosamine mutase, encoded by ECIAI1_3324.
Subsystem: CMP-legionaminate biosynthesis I

- D-glucopyranose 6-phosphate + NADP+ → 6-phospho D-glucono-1,5-lactone + NADPH + H+ in the cytosol. glucose 6-phosphate 1-dehydrogenase, encoded by ECIAI1_1925.
- 6-phospho D-glucono-1,5-lactone + H2O → H+ + D-gluconate 6-phosphate in the cytosol. 6-phosphogluconolactonase, encoded by ECIAI1_0735.
Subsystem: superpathway of glycolysis and the Entner-Doudoroff pathway

- cholate + NAD+ → H+ + NADH + 3α,12α-dihydroxy-7-oxo-5β-cholan-24-oate in the cytosol. 7-alpha-hydroxysteroid dehydrogenase, encoded by ECIAI1_1670.
- chenodeoxycholate + NAD+ → 7-oxolithocholate + NADH + H+ in the cytosol. chenodeoxycholate dehydrogenase, encoded by ECIAI1_1670.
Subsystem: PWY-8254

- H+ + L-alanine + pimeloyl-CoA → CO2 + CoA + (8S)-8-amino-7-oxononanoate in the cytosol. 8-amino-7-oxononanoate synthase, encoded by ECIAI1_0811.
Subsystem: 8-amino-7-oxononanoate biosynthesis III

- ethanol + NAD+ ⇌ acetaldehyde + NADH + H+ in the cytosol. alcohol dehydrogenase class-III, encoded by (ECIAI1_3757) or (ECIAI1_2501) or (ECIAI1_0357) or (ECIAI1_1259) or (ECIAI1_1482).
- acetaldehyde + CoA + NAD+ ⇌ acetyl-CoA + NADH + H+ in the cytosol. acetaldehyde dehydrogenase, encoded by (ECIAI1_0352) or (ECIAI1_2503) or (ECIAI1_1259).
Subsystem: ethanol degradation I

- acetaldehyde + CoA + NAD+ ⇌ acetyl-CoA + NADH + H+ in the cytosol. acetaldehyde dehydrogenase, encoded by (ECIAI1_0352) or (ECIAI1_2503) or (ECIAI1_1259).
Subsystem: sulfoacetaldehyde degradation IV

- L-threonine ⇌ glycine + acetaldehyde in the cytosol. low specificity L-threonine aldolase, encoded by ECIAI1_0910.
- acetaldehyde + CoA + NAD+ ⇌ acetyl-CoA + NADH + H+ in the cytosol. acetaldehyde dehydrogenase, encoded by (ECIAI1_0352) or (ECIAI1_2503) or (ECIAI1_1259).
Subsystem: L-threonine degradation IV

- 2-deoxy-D-ribose 5-phosphate ⇌ acetaldehyde + D-glyceraldehyde 3-phosphate in the cytosol. deoxyribose-phosphate aldolase, encoded by (ECIAI1_4605) or (ECIAI1_4604).
- acetaldehyde + CoA + NAD+ ⇌ acetyl-CoA + NADH + H+ in the cytosol. acetaldehyde dehydrogenase, encoded by (ECIAI1_0352) or (ECIAI1_2503) or (ECIAI1_1259).
Subsystem: 2-deoxy-D-ribose degradation I

- ethanol + NAD+ ⇌ acetaldehyde + NADH + H+ in the cytosol. alcohol dehydrogenase class-III, encoded by (ECIAI1_3757) or (ECIAI1_2501) or (ECIAI1_0357) or (ECIAI1_1259) or (ECIAI1_1482).
- acetaldehyde + CoA + NAD+ ⇌ acetyl-CoA + NADH + H+ in the cytosol. acetaldehyde dehydrogenase, encoded by (ECIAI1_0352) or (ECIAI1_2503) or (ECIAI1_1259).
Subsystem: pyruvate fermentation to ethanol III

- acetaldehyde + CoA + NAD+ ⇌ acetyl-CoA + NADH + H+ in the cytosol. acetaldehyde dehydrogenase, encoded by (ECIAI1_0352) or (ECIAI1_2503) or (ECIAI1_1259).
Subsystem: triethylamine degradation

- acetaldehyde + CoA + NAD+ ⇌ acetyl-CoA + NADH + H+ in the cytosol. acetaldehyde dehydrogenase, encoded by (ECIAI1_0352) or (ECIAI1_2503) or (ECIAI1_1259).
Subsystem: 2-aminoethylphosphonate degradation I

- CoA + ATP + acetate → acetyl-CoA + diphosphate + AMP in the cytosol. acetyl-coenzyme A synthetase, encoded by ECIAI1_4302.
Subsystem: ethanol degradation III

- CoA + ATP + acetate → acetyl-CoA + diphosphate + AMP in the cytosol. acetyl-coenzyme A synthetase, encoded by ECIAI1_4302.
Subsystem: acetate conversion to acetyl-CoA

- CoA + ATP + acetate → acetyl-CoA + diphosphate + AMP in the cytosol. acetyl-coenzyme A synthetase, encoded by ECIAI1_4302.
- ethanol + NAD+ ⇌ acetaldehyde + NADH + H+ in the cytosol. alcohol dehydrogenase class-III, encoded by (ECIAI1_3757) or (ECIAI1_2501) or (ECIAI1_0357) or (ECIAI1_1259) or (ECIAI1_1482).
Subsystem: ethanol degradation II

- CoA + ATP + acetate → acetyl-CoA + diphosphate + AMP in the cytosol. acetyl-coenzyme A synthetase, encoded by ECIAI1_4302.
- ethanol + hydrogen peroxide → 2 H2O + acetaldehyde in the cytosol. (catalase-peroxidase (hydroperoxidase I), encoded by (ECIAI1_4151) or (ECIAI1_1792).
Subsystem: ethanol degradation IV

- CoA + ATP + acetate → acetyl-CoA + diphosphate + AMP in the cytosol. acetyl-coenzyme A synthetase, encoded by ECIAI1_4302.
Subsystem: cis-genanyl-CoA degradation

- ATP + acetate ⇌ ADP + acetyl phosphate in the cytosol. Acetate kinase, encoded by (ECIAI1_3264) or (ECIAI1_2371).
- phosphate + acetyl-CoA ⇌ acetyl phosphate + CoA in the cytosol. phosphate acetyltransferase, encoded by ECIAI1_2372.
Subsystem: acetate and ATP formation from acetyl-CoA I

- ATP + acetate ⇌ ADP + acetyl phosphate in the cytosol. Acetate kinase, encoded by (ECIAI1_3264) or (ECIAI1_2371).
- phosphate + acetyl-CoA ⇌ acetyl phosphate + CoA in the cytosol. phosphate acetyltransferase, encoded by ECIAI1_2372.
Subsystem: methanogenesis from acetate

- ATP + acetate ⇌ ADP + acetyl phosphate in the cytosol. Acetate kinase, encoded by (ECIAI1_3264) or (ECIAI1_2371).
Subsystem: glycine degradation (Stickland reaction)

- H+ + 2 pyruvate → (S)-2-acetolactate + CO2 in the cytosol. acetolactate synthase isozyme I, encoded by (ECIAI1_0078) or (ECIAI1_3955) or (ECIAI1_0077) or (ECIAI1_3846) or (ECIAI1_3956) or (ECIAI1_3847).
Subsystem: pyruvate fermentation to (S)-acetoin

- H+ + 2 pyruvate → (S)-2-acetolactate + CO2 in the cytosol. acetolactate synthase isozyme I, encoded by (ECIAI1_0078) or (ECIAI1_3955) or (ECIAI1_0077) or (ECIAI1_3846) or (ECIAI1_3956) or (ECIAI1_3847).
Subsystem: pyruvate fermentation to (R)-acetoin II

- H+ + 2 pyruvate → (S)-2-acetolactate + CO2 in the cytosol. acetolactate synthase isozyme I, encoded by (ECIAI1_0078) or (ECIAI1_3955) or (ECIAI1_0077) or (ECIAI1_3846) or (ECIAI1_3956) or (ECIAI1_3847).
Subsystem: pyruvate fermentation to (R)-acetoin I

- 2 acetyl-CoA ⇌ CoA + acetoacetyl-CoA in the cytosol. acetyl-CoA acetyltransferase, encoded by (ECIAI1_4038) or (ECIAI1_2419).
Subsystem: polyhydroxybutanoate biosynthesis

- 2 acetyl-CoA ⇌ CoA + acetoacetyl-CoA in the cytosol. acetyl-CoA acetyltransferase, encoded by (ECIAI1_4038) or (ECIAI1_2419).
- isopentenyl diphosphate ⇌ prenyl diphosphate in the cytosol. isopentenyl-diphosphate delta-isomerase, encoded by (ECIAI1_3008) or (ECIAI1_3008).
Subsystem: isoprene biosynthesis II (engineered)

- 2 acetyl-CoA ⇌ CoA + acetoacetyl-CoA in the cytosol. acetyl-CoA acetyltransferase, encoded by (ECIAI1_4038) or (ECIAI1_2419).
- isopentenyl diphosphate ⇌ prenyl diphosphate in the cytosol. isopentenyl-diphosphate delta-isomerase, encoded by (ECIAI1_3008) or (ECIAI1_3008).
Subsystem: mevalonate pathway III (archaea)

- 2 acetyl-CoA ⇌ CoA + acetoacetyl-CoA in the cytosol. acetyl-CoA acetyltransferase, encoded by (ECIAI1_4038) or (ECIAI1_2419).
Subsystem: ketogenesis

- butanoyl-CoA + acetate ⇌ butanoate + acetyl-CoA in the cytosol. acetate CoA-transferase, encoded by (ECIAI1_1490) or (ECIAI1_1491).
- 2 acetyl-CoA ⇌ CoA + acetoacetyl-CoA in the cytosol. acetyl-CoA acetyltransferase, encoded by (ECIAI1_4038) or (ECIAI1_2419).
Subsystem: acetyl-CoA fermentation to butanoate

- 2 acetyl-CoA ⇌ CoA + acetoacetyl-CoA in the cytosol. acetyl-CoA acetyltransferase, encoded by (ECIAI1_4038) or (ECIAI1_2419).
Subsystem: pyruvate fermentation to acetone

- 2 acetyl-CoA ⇌ CoA + acetoacetyl-CoA in the cytosol. acetyl-CoA acetyltransferase, encoded by (ECIAI1_4038) or (ECIAI1_2419).
- (S)-3-hydroxybutanoyl-CoA + NAD+ ⇌ acetoacetyl-CoA + NADH + H+ in the cytosol. fatty acid oxidation complex alpha subunit [includes: enoyl-CoA hydratase; 3-hydroxyacyl-CoA dehydrogenase; 3-hydroxybutyryl-CoA epimerase], encoded by (ECIAI1_2418) or (ECIAI1_4039).
Subsystem: 2-methylpropene degradation

- 2 acetyl-CoA ⇌ CoA + acetoacetyl-CoA in the cytosol. acetyl-CoA acetyltransferase, encoded by (ECIAI1_4038) or (ECIAI1_2419).
- isopentenyl diphosphate ⇌ prenyl diphosphate in the cytosol. isopentenyl-diphosphate delta-isomerase, encoded by (ECIAI1_3008) or (ECIAI1_3008).
Subsystem: mevalonate pathway II (archaea)

- 2 acetyl-CoA ⇌ CoA + acetoacetyl-CoA in the cytosol. acetyl-CoA acetyltransferase, encoded by (ECIAI1_4038) or (ECIAI1_2419).
Subsystem: isopropanol biosynthesis (engineered)

- 2 acetyl-CoA ⇌ CoA + acetoacetyl-CoA in the cytosol. acetyl-CoA acetyltransferase, encoded by (ECIAI1_4038) or (ECIAI1_2419).
- (S)-3-hydroxybutanoyl-CoA + NAD+ ⇌ acetoacetyl-CoA + NADH + H+ in the cytosol. fatty acid oxidation complex alpha subunit [includes: enoyl-CoA hydratase; 3-hydroxyacyl-CoA dehydrogenase; 3-hydroxybutyryl-CoA epimerase], encoded by (ECIAI1_2418) or (ECIAI1_4039).
Subsystem: (R)- and (S)-3-hydroxybutanoate biosynthesis (engineered)

- 2 acetyl-CoA ⇌ CoA + acetoacetyl-CoA in the cytosol. acetyl-CoA acetyltransferase, encoded by (ECIAI1_4038) or (ECIAI1_2419).
- isopentenyl diphosphate ⇌ prenyl diphosphate in the cytosol. isopentenyl-diphosphate delta-isomerase, encoded by (ECIAI1_3008) or (ECIAI1_3008).
Subsystem: mevalonate pathway I

- 2 acetyl-CoA ⇌ CoA + acetoacetyl-CoA in the cytosol. acetyl-CoA acetyltransferase, encoded by (ECIAI1_4038) or (ECIAI1_2419).
Subsystem: acetoacetate degradation (to acetyl CoA)

- 2 acetyl-CoA ⇌ CoA + acetoacetyl-CoA in the cytosol. acetyl-CoA acetyltransferase, encoded by (ECIAI1_4038) or (ECIAI1_2419).
- (S)-3-hydroxybutanoyl-CoA + NAD+ ⇌ acetoacetyl-CoA + NADH + H+ in the cytosol. fatty acid oxidation complex alpha subunit [includes: enoyl-CoA hydratase; 3-hydroxyacyl-CoA dehydrogenase; 3-hydroxybutyryl-CoA epimerase], encoded by (ECIAI1_2418) or (ECIAI1_4039).
Subsystem: methyl tert-butyl ether degradation

- 2 acetyl-CoA ⇌ CoA + acetoacetyl-CoA in the cytosol. acetyl-CoA acetyltransferase, encoded by (ECIAI1_4038) or (ECIAI1_2419).
- isopentenyl diphosphate ⇌ prenyl diphosphate in the cytosol. isopentenyl-diphosphate delta-isomerase, encoded by (ECIAI1_3008) or (ECIAI1_3008).
Subsystem: mevalonate pathway IV (archaea)

- 2 acetyl-CoA ⇌ CoA + acetoacetyl-CoA in the cytosol. acetyl-CoA acetyltransferase, encoded by (ECIAI1_4038) or (ECIAI1_2419).
Subsystem: ketolysis

- 2 acetyl-CoA ⇌ CoA + acetoacetyl-CoA in the cytosol. acetyl-CoA acetyltransferase, encoded by (ECIAI1_4038) or (ECIAI1_2419).
- D-glycerate + ATP → H+ + 2-phospho-D-glycerate + ADP in the cytosol. glycerate kinase 2, encoded by (ECIAI1_0516) or (ECIAI1_3272).
Subsystem: 2-deoxy-D-ribose degradation II

- 2 acetyl-CoA ⇌ CoA + acetoacetyl-CoA in the cytosol. acetyl-CoA acetyltransferase, encoded by (ECIAI1_4038) or (ECIAI1_2419).
Subsystem: ethylmalonyl-CoA pathway

- ATP + acetyl-CoA + hydrogencarbonate → ADP + phosphate + malonyl-CoA + H+ in the cytosol. acetyl-coenzyme A carboxylase carboxyl transferase beta subunit, encoded by (ECIAI1_0185) or (ECIAI1_3399) or (ECIAI1_2393) or (ECIAI1_3398).
- malonyl-CoA + a soluble [acyl-carrier protein] → CoA + a malonyl-[acp] in the cytosol. malonyl CoA-acyl carrier protein transacylase, encoded by ECIAI1_1127.
Subsystem: PWY66-429

- ATP + acetyl-CoA + hydrogencarbonate → ADP + phosphate + malonyl-CoA + H+ in the cytosol. acetyl-coenzyme A carboxylase carboxyl transferase beta subunit, encoded by (ECIAI1_0185) or (ECIAI1_3399) or (ECIAI1_2393) or (ECIAI1_3398).
Subsystem: fatty acid biosynthesis initiation (type I)

- ATP + acetyl-CoA + hydrogencarbonate → ADP + phosphate + malonyl-CoA + H+ in the cytosol. acetyl-coenzyme A carboxylase carboxyl transferase beta subunit, encoded by (ECIAI1_0185) or (ECIAI1_3399) or (ECIAI1_2393) or (ECIAI1_3398).
Subsystem: jadomycin biosynthesis

- H2O + a phosphate monoester → an alcohol + phosphate in the cytosol. periplasmic AppA protein [includes: phosphoanhydrid phosphohydrolase and 4-phytase], encoded by (ECIAI1_4287) or (ECIAI1_1021).
Subsystem: phosphate acquisition

- N-acetylneuraminate ⇌ pyruvate + N-Acetyl-D-mannosamine in the cytosol. N-acetylneuraminate lyase, encoded by ECIAI1_3367.
- N-Acetyl-D-mannosamine ⇌ N-Acetyl-D-glucosamine in the cytosol. putative N-acylglucosamine 2-epimerase, encoded by ECIAI1_4080.
Subsystem: N-acetylneuraminate and N-acetylmannosamine degradation II

- L-serine + acetyl-CoA → O-acetyl-L-serine + CoA in the cytosol. serine acetyltransferase, encoded by ECIAI1_3780.
- O-acetyl-L-serine + hydrogen sulfide → L-cysteine + acetate + H+ in the cytosol. cysteine synthase A, encoded by (ECIAI1_2472) or (ECIAI1_2478).
Subsystem: L-cysteine biosynthesis I

- a 2,3,4-saturated fatty acid + CoA + ATP → a 2,3,4-saturated fatty acyl CoA + diphosphate + AMP in the cytosol. 2,3,4-saturated fatty acyl-CoA synthetase, encoded by (ECIAI1_1874) or (ECIAI1_2702).
- CoA + a 2,3,4-saturated 3-oxoacyl-CoA → a 2,3,4-saturated fatty acyl CoA + acetyl-CoA in the cytosol. fatty acid oxidation comple beta subunit (3-ketoacyl-CoA thiolase), encoded by (ECIAI1_4038) or (ECIAI1_2419).
Subsystem: fatty acid beta-oxidation (peroxisome, yeast)

- 4-amino-4-deoxychorismate → H+ + 4-aminobenzoate + pyruvate in the cytosol. putative aminodeoxychorismate lyase, encoded by (ECIAI1_1131) or (ECIAI1_1132).
Subsystem: 4-aminobenzoate biosynthesis II

- chorismate + L-glutamine ⇌ 4-amino-4-deoxychorismate + L-glutamate in the cytosol. para-aminobenzoate synthase component I, encoded by (ECIAI1_3499) or (ECIAI1_1881).
- 4-amino-4-deoxychorismate → H+ + 4-aminobenzoate + pyruvate in the cytosol. putative aminodeoxychorismate lyase, encoded by (ECIAI1_1131) or (ECIAI1_1132).
Subsystem: 4-aminobenzoate biosynthesis

- H2O + adenosine → D-ribofuranose + adenine in the cytosol. nonspecific ribonucleoside hydrolase (purine/pyrimidine ribonucleoside hydrolase), encoded by ECIAI1_0031.
- adenine + 5-phospho-α-D-ribose 1-diphosphate → AMP + diphosphate in the cytosol. adenine phosphoribosyltransferase, encoded by ECIAI1_0472.
Subsystem: adenine and adenosine salvage II

- S-adenosyl-L-homocysteine + H2O → S-ribosyl-L-homocysteine + adenine in the cytosol. MTA/SAH nucleosidase (5'-methylthioadenosine nucleosidase), encoded by ECIAI1_0158.
- S-ribosyl-L-homocysteine → L-homocysteine + autoinducer 2 in the cytosol. S-ribosylhomocysteinase, encoded by ECIAI1_2782.
Subsystem: autoinducer AI-2 biosynthesis II (Vibrio)

- S-adenosyl-L-homocysteine + H2O → S-ribosyl-L-homocysteine + adenine in the cytosol. MTA/SAH nucleosidase (5'-methylthioadenosine nucleosidase), encoded by ECIAI1_0158.
- S-ribosyl-L-homocysteine → L-homocysteine + autoinducer 2 in the cytosol. S-ribosylhomocysteinase, encoded by ECIAI1_2782.
Subsystem: autoinducer AI-2 biosynthesis I

- adenosine + phosphate ⇌ adenine + α-D-ribose-1-phosphate in the cytosol. purine nucleoside phosphorylase, encoded by ECIAI1_4607.
- adenine + 5-phospho-α-D-ribose 1-diphosphate → AMP + diphosphate in the cytosol. adenine phosphoribosyltransferase, encoded by ECIAI1_0472.
Subsystem: adenine and adenosine salvage I

- H+ + ATP + sulfate ⇌ adenosine 5'-phosphosulfate + diphosphate in the cytosol. Sulfate adenylyltransferase, encoded by (ECIAI1_2853) or (ECIAI1_2854).
- adenosine 5'-phosphosulfate + ATP → H+ + 3'-phosphoadenylyl-sulfate + ADP in the cytosol. adenosine 5-phosphosulfate kinase, encoded by ECIAI1_2852.
Subsystem: sulfate activation for sulfonation

- demethylmenaquinol-8 + S-adenosyl-L-methionine → menaquinol-8 + H+ + S-adenosyl-L-homocysteine in the cytosol. ubiquinone/menaquinone biosynthesis methyltransferase, encoded by ECIAI1_4028.
Subsystem: menaquinol-8 biosynthesis

- ADP + a reduced thioredoxin → dADP + an oxidized thioredoxin + H2O in the cytosol. ADP reductase, encoded by (ECIAI1_2312) or (ECIAI1_2772) or (ECIAI1_2313) or (ECIAI1_2771).
Subsystem: adenosine deoxyribonucleotides de novo biosynthesis

- L-arginine + H+ → agmatine + CO2 in the cytosol. biodegradative arginine decarboxylase, encoded by (ECIAI1_4347) or (ECIAI1_3071).
- H2O + agmatine → urea + putrescine in the cytosol. agmatinase (agmatine ureohydrolase), encoded by ECIAI1_3069.
Subsystem: putrescine biosynthesis I

- L-arginine + H+ → agmatine + CO2 in the cytosol. biodegradative arginine decarboxylase, encoded by (ECIAI1_4347) or (ECIAI1_3071).
- H2O + agmatine → urea + putrescine in the cytosol. agmatinase (agmatine ureohydrolase), encoded by ECIAI1_3069.
Subsystem: L-arginine degradation III (arginine decarboxylase/agmatinase pathway)

- glycine + acetyl-CoA ⇌ L-2-amino-3-oxobutanoate + CoA in the cytosol. 2-amino-3-ketobutyrate coenzyme A ligase, encoded by ECIAI1_3790.
- L-threonine + NAD+ → L-2-amino-3-oxobutanoate + NADH + H+ in the cytosol. L-threonine 3-dehydrogenase, encoded by ECIAI1_3789.
Subsystem: L-threonine degradation II

- L-alanine ⇌ D-alanine in the cytosol. protein MalY [includes: cystathionine beta-lyase; maltose regulon modulator], encoded by (ECIAI1_4284) or (ECIAI1_1673) or (ECIAI1_1207).
Subsystem: L-alanine degradation I

- L-alanine ⇌ D-alanine in the cytosol. protein MalY [includes: cystathionine beta-lyase; maltose regulon modulator], encoded by (ECIAI1_4284) or (ECIAI1_1673) or (ECIAI1_1207).
Subsystem: PWY-8072

- L-alanine ⇌ D-alanine in the cytosol. protein MalY [includes: cystathionine beta-lyase; maltose regulon modulator], encoded by (ECIAI1_4284) or (ECIAI1_1673) or (ECIAI1_1207).
Subsystem: ansatrienin biosynthesis

- ethanol + NAD+ ⇌ acetaldehyde + NADH + H+ in the cytosol. alcohol dehydrogenase class-III, encoded by (ECIAI1_3757) or (ECIAI1_2501) or (ECIAI1_0357) or (ECIAI1_1259) or (ECIAI1_1482).
Subsystem: acetaldehyde biosynthesis I

- ethanol + NAD+ ⇌ acetaldehyde + NADH + H+ in the cytosol. alcohol dehydrogenase class-III, encoded by (ECIAI1_3757) or (ECIAI1_2501) or (ECIAI1_0357) or (ECIAI1_1259) or (ECIAI1_1482).
Subsystem: pyruvate fermentation to ethanol II

- α,α-trehalose + H2O → β-D-glucopyranose + α-D-glucopyranose in the cytosol. cytoplasmic trehalase, encoded by (ECIAI1_1216) or (ECIAI1_3669).
- α-D-glucopyranose ⇌ β-D-glucopyranose in the cytosol. aldose 1-epimerase (mutarotase), encoded by (ECIAI1_4079) or (ECIAI1_0724) or (ECIAI1_2597) or (ECIAI1_1844).
Subsystem: trehalose degradation VI (periplasmic)

- (S)-(+)-allantoin + H2O → H+ + allantoate in the cytosol. allantoinase, encoded by ECIAI1_0514.
- 2 H+ + allantoate + H2O → (S)-ureidoglycine + ammonium + CO2 in the cytosol. allantoate amidohydrolase, encoded by ECIAI1_0518.
Subsystem: allantoin degradation to ureidoglycolate II (ammonia producing)

- (S)-(+)-allantoin + H2O → H+ + allantoate in the cytosol. allantoinase, encoded by ECIAI1_0514.
Subsystem: allantoin degradation to ureidoglycolate I (urea producing)

- melibiose + H2O → Galactose + D-glucopyranose in the cytosol. alpha-galactosidase, encoded by ECIAI1_4349.
Subsystem: melibiose degradation

- 4-aminobutanal + NAD+ + H2O → 4-aminobutanoate + NADH + 2 H+ in the cytosol. gamma-aminobutyraldehyde dehydrogenase, encoded by ECIAI1_1440.
Subsystem: putrescine degradation IV

- 4-aminobutanal + NAD+ + H2O → 4-aminobutanoate + NADH + 2 H+ in the cytosol. gamma-aminobutyraldehyde dehydrogenase, encoded by ECIAI1_1440.
Subsystem: putrescine degradation V

- putrescine + 2-oxoglutarate ⇌ 4-aminobutanal + L-glutamate in the cytosol. putrescine aminotransferase, encoded by ECIAI1_3220.
- 4-aminobutanal + NAD+ + H2O → 4-aminobutanoate + NADH + 2 H+ in the cytosol. gamma-aminobutyraldehyde dehydrogenase, encoded by ECIAI1_1440.
Subsystem: putrescine degradation I

- a reduced unknown two electron carrier + ammonia + dioxygen → H2O + hydroxylamine + an oxidized unknown electron carrier in the cytosol. putative ammonia monooxygenase, encoded by ECIAI1_0689.
Subsystem: ammonia oxidation I (aerobic)

- a reduced unknown two electron carrier + ammonia + dioxygen → H2O + hydroxylamine + an oxidized unknown electron carrier in the cytosol. putative ammonia monooxygenase, encoded by ECIAI1_0689.
Subsystem: ammonia oxidation III

- AMP + H2O → D-ribofuranose 5-phosphate + adenine in the cytosol. AMP nucleosidase, encoded by ECIAI1_2064.
Subsystem: adenosine nucleotides degradation III

- chorismate + L-glutamine ⇌ H+ + anthranilate + L-glutamate + pyruvate in the cytosol. anthranilate synthase, encoded by (ECIAI1_1284) or (ECIAI1_1283).
Subsystem: 4-hydroxy-2(1H)-quinolone biosynthesis

- chorismate + L-glutamine ⇌ H+ + anthranilate + L-glutamate + pyruvate in the cytosol. anthranilate synthase, encoded by (ECIAI1_1284) or (ECIAI1_1283).
Subsystem: acridone alkaloid biosynthesis

- L-arginine + H+ → agmatine + CO2 in the cytosol. biodegradative arginine decarboxylase, encoded by (ECIAI1_4347) or (ECIAI1_3071).
- S-adenosyl-L-methionine + H+ → CO2 + S-adenosyl 3-(methylsulfanyl)propylamine in the cytosol. S-adenosylmethionine decarboxylase proenzyme [contains: S-adenosylmethionine decarboxylase beta chain; S-adenosylmethionine decarboxylase alpha chain], encoded by ECIAI1_0118.
Subsystem: spermidine biosynthesis III

- L-arginine + H+ → agmatine + CO2 in the cytosol. biodegradative arginine decarboxylase, encoded by (ECIAI1_4347) or (ECIAI1_3071).
Subsystem: L-arginine degradation IV (arginine decarboxylase/agmatine deiminase pathway)

- L-arginine + H+ → agmatine + CO2 in the cytosol. biodegradative arginine decarboxylase, encoded by (ECIAI1_4347) or (ECIAI1_3071).
Subsystem: arginine dependent acid resistance

- L-arginine + H+ → agmatine + CO2 in the cytosol. biodegradative arginine decarboxylase, encoded by (ECIAI1_4347) or (ECIAI1_3071).
Subsystem: putrescine biosynthesis II

- L-aspartate + ATP + L-citrulline → H+ + L-arginino-succinate + diphosphate + AMP in the cytosol. argininosuccinate synthetase, encoded by ECIAI1_3321.
- L-arginino-succinate ⇌ fumarate + L-arginine in the cytosol. argininosuccinate lyase, encoded by ECIAI1_4168.
Subsystem: nitric oxide biosynthesis II (mammals)

- ATP + L-aspartate + ammonium → diphosphate + AMP + L-asparagine + H+ in the cytosol. asparagine synthetase B [glutamine-hydrolyzing], encoded by (ECIAI1_0651) or (ECIAI1_3928).
Subsystem: L-asparagine biosynthesis II

- ATP + L-aspartate + L-glutamine + H2O → AMP + diphosphate + L-asparagine + L-glutamate + H+ in the cytosol. asparagine synthetase B [glutamine-hydrolyzing], encoded by ECIAI1_0651.
Subsystem: L-asparagine biosynthesis I

- L-aspartate + 2-oxoglutarate ⇌ oxaloacetate + L-glutamate in the cytosol. aspartate aminotransferase, encoded by ECIAI1_0969.
Subsystem: L-aspartate biosynthesis

- L-aspartate + 2-oxoglutarate ⇌ oxaloacetate + L-glutamate in the cytosol. aspartate aminotransferase, encoded by ECIAI1_0969.
Subsystem: L-aspartate degradation I

- L-aspartate + 2-oxoglutarate ⇌ oxaloacetate + L-glutamate in the cytosol. aspartate aminotransferase, encoded by ECIAI1_0969.
- L-aspartate ⇌ fumarate + ammonium in the cytosol. aspartate ammonia-lyase, encoded by ECIAI1_4372.
Subsystem: L-glutamate degradation II